Glutathione metabolism in Burkholderia cenocepacia (strain AU 1054)
Subsystem of Path2Models BMID000000141218, a genome-scale metabolic model of Burkholderia cenocepacia (strain AU 1054). It holds 20 reactions and 59 genes.
The model assigns no subsystems; reactions are grouped by the KEGG pathway of their KEGG reaction, so a group may be only a fragment of its pathway. Arrows are two-way because the pipeline did not curate directions.

reaction | equation | compartment | EC | gene rule | PMID
D-glucose-6-phosphate:NADP+ 1-oxidoreductase | H(+) + 6-O-phosphono-D-glucono-1,5-lactone + NADPH <-> NADP(+) + beta-D-glucose 6-phosphate(2-) | intracellular | 1.1.1.49 | Bcen_0488 or Bcen_5455 or MetaCyc_GHKX_5532_MONOMER or MetaCyc_GHKX_496_MONOMER | -
6-phospho-D-gluconate:NADP+ 2-oxidoreductase (decarboxylating) | CO(2) + D-ribulose 5-phosphate(2-) + NADPH <-> 6-phosphonatooxy-D-gluconate + NADP(+) | intracellular | 1.1.1.-, 1.1.1.44 | Bcen_4459 or MetaCyc_GHKX_4533_MONOMER or MetaCyc_GHKX_3787_MONOMER or MetaCyc_GHKX_2864_MONOMER | -
Isocitrate:NADP+ oxidoreductase (decarboxylating) | CO(2) + 2-oxoglutarate + NADPH <-> NADP(+) + isocitrate(3-) | intracellular | 1.1.1.42 | Bcen_1912 or Bcen_1913 | -
glutathione:NADP+ oxidoreductase | H(+) + glutathione disulfide(2-) + NADPH <-> NADP(+) + 2 glutathione | intracellular | 1.6.4.2, 1.8.1.7 | Bcen_2392 or MetaCyc_GHKX_2439_MONOMER | -
glutathione:hydrogen-peroxide oxidoreductase | hydrogen peroxide + 2 glutathione <-> glutathione disulfide(2-) + 2 H2O | intracellular | 1.11.1.9 | Bcen_6042 or MetaCyc_GHKX_6136_MONOMER | -
glutathione:lipid-hydroperoxide oxidoreductase | lipid + glutathione disulfide(2-) + 2 H2O <-> alkyl hydroperoxide + 2 glutathione | intracellular | 1.11.1.12 | MetaCyc_GHKX_6136_MONOMER | -
gamma-L-glutamyl-L-cysteine:glycine ligase (ADP-forming) | H(+) + glutathione + ADP + phosphate <-> glycine + ATP + L-gamma-glutamyl-L-cysteinate(1-) | intracellular | 6.3.2.3 | Bcen_2249 or MetaCyc_GHKX_2296_MONOMER | -
L-glutamate:L-cysteine gamma-ligase (ADP-forming) | H(+) + L-gamma-glutamyl-L-cysteinate(1-) + ADP + phosphate <-> ATP + L-cysteine zwitterion + L-glutamate | intracellular | 6.3.2.2 | Bcen_2250 or Bcen_2536 or MetaCyc_GHKX_2297_MONOMER or MetaCyc_GHKX_2585_MONOMER | -
L-cysteinylglycine dipeptidase | H2O + L-cysteinylglycine <-> glycine + L-cysteine zwitterion | intracellular | 3.4.11.1, 3.4.11.2, 3.4.11.23, 3.4.13.-, 3.4.13.18, 3.4.13.3 | Bcen_0536 or Bcen_2613 or Bcen_1855 or MetaCyc_GHKX_550_MONOMER | -
R04951 | H2O + R-S-Cysteinylglycine <-> S-alkyl-L-cysteine + glycine | intracellular | 3.4.11.1, 3.4.11.2, 3.4.11.23, 3.4.13.- | Bcen_0536 or Bcen_2613 or Bcen_1855 | -
(5-Glutamyl)-peptide:amino-acid 5-glutamyltransferase | H2O + R-S-Glutathione <-> H(+) + R-S-Cysteinylglycine + L-glutamate | intracellular | 2.3.2.2 | Bcen_2062 or Bcen_2267 or Bcen_3613 or Bcen_4185 or Bcen_5852 | -
glutathione gamma-glutamylaminopeptidase | H2O + glutathione <-> L-cysteinylglycine + L-glutamate | intracellular | 2.3.2.2, 3.4.11.4, 3.4.19.13 | Bcen_2062 or Bcen_2267 or Bcen_3613 or Bcen_4185 or Bcen_5852 | -
glutathione:L-amino-acid 5-glutamyltransferase | H(+) + an L-amino acid + glutathione <-> 5-L-glutamyl amino acid + L-cysteinylglycine | intracellular | 2.3.2.2 | Bcen_2062 or Bcen_2267 or Bcen_3613 or Bcen_4185 or Bcen_5852 or MetaCyc_GHKX_5930_MONOMER or MetaCyc_GHKX_3688_MONOMER or MetaCyc_GHKX_4260_MONOMER or MetaCyc_GHKX_2107_MONOMER or MetaCyc_GHKX_2314_MONOMER | -
(5-L-Glutamyl)-L-amino-acid 5-glutamyltransferase (cyclizing) | H(+) + an L-amino acid + 5-oxo-L-prolinate <-> 5-L-glutamyl amino acid | intracellular | 2.3.2.4 | - | -
5-oxo-L-proline amidohydrolase (ATP-hydrolysing) | 2 H2O + ATP + 5-oxo-L-prolinate <-> H(+) + ADP + L-glutamate + phosphate | intracellular | 3.5.2.9 | - | -
RX:glutathione R-transferase | hexyl group + R-S-Glutathione <-> glutathione + RX | intracellular | 2.5.1.18 | Bcen_0212 or Bcen_1203 or Bcen_1614 or Bcen_1616 or Bcen_2329 or Bcen_2337 or Bcen_2418 or Bcen_2808 or Bcen_3625 or Bcen_4421 or Bcen_4517 or Bcen_4632 or Bcen_4693 or Bcen_4769 or Bcen_5390 or Bcen_5413 or Bcen_5777 | -
L-ornithine carboxy-lyase (putrescine-forming) | H(+) + L-ornithinium(1+) <-> putrescine + CO(2) | intracellular | 4.1.1.17 | Bcen_4358 or MetaCyc_GHKX_4432_MONOMER | -
S-adenosylmethioninamine:putrescine 3-aminopropyltransferase | H(+) + spermidine(3+) + 5'-S-methyl-5'-thioadenosine <-> putrescine + S-adenosylmethioninaminium | intracellular | 2.5.1.16 | Bcen_0154 or Bcen_1274 or Bcen_3473 or MetaCyc_GHKX_1768_MONOMER or MetaCyc_GHKX_3548_MONOMER or MetaCyc_GHKX_159_MONOMER | -
S-adenosylmethioninamine:spermidine 3-aminopropyltransferase | H(+) + 5'-S-methyl-5'-thioadenosine + spermine(4+) <-> spermidine(3+) + S-adenosylmethioninaminium | intracellular | 2.5.1.16, 2.5.1.22 | Bcen_0154 or Bcen_1274 or Bcen_3473 or MetaCyc_GHKX_159_MONOMER | -
S-adenosylmethioninamine:cadaverine 3-aminopropyltransferase | H(+) + 5'-S-methyl-5'-thioadenosine + aminopropylcadaverine <-> S-adenosylmethioninaminium + cadaverine | intracellular | 2.5.1.16 | Bcen_0154 or Bcen_1274 or Bcen_3473 | -

Genes: Bcen_4459, MetaCyc_GHKX_4533_MONOMER, MetaCyc_GHKX_3787_MONOMER, MetaCyc_GHKX_2864_MONOMER, Bcen_0488, Bcen_5455, MetaCyc_GHKX_5532_MONOMER, MetaCyc_GHKX_496_MONOMER, Bcen_0154, Bcen_1274, Bcen_3473, MetaCyc_GHKX_1768_MONOMER, MetaCyc_GHKX_3548_MONOMER, MetaCyc_GHKX_159_MONOMER, Bcen_4358, MetaCyc_GHKX_4432_MONOMER, Bcen_0536, Bcen_2613, Bcen_1855, Bcen_2062, Bcen_2267, Bcen_3613, Bcen_4185, Bcen_5852, Bcen_6042, MetaCyc_GHKX_6136_MONOMER, Bcen_1912, Bcen_1913, Bcen_2249, MetaCyc_GHKX_2296_MONOMER, Bcen_2250, Bcen_2536, MetaCyc_GHKX_2297_MONOMER, MetaCyc_GHKX_2585_MONOMER, MetaCyc_GHKX_550_MONOMER, MetaCyc_GHKX_5930_MONOMER, MetaCyc_GHKX_3688_MONOMER, MetaCyc_GHKX_4260_MONOMER, MetaCyc_GHKX_2107_MONOMER, MetaCyc_GHKX_2314_MONOMER, Bcen_0212, Bcen_1203, Bcen_1614, Bcen_1616, Bcen_2329, Bcen_2337, Bcen_2418, Bcen_2808, Bcen_3625, Bcen_4421, Bcen_4517, Bcen_4632, Bcen_4693, Bcen_4769, Bcen_5390, Bcen_5413, Bcen_5777, Bcen_2392, MetaCyc_GHKX_2439_MONOMER